A KEGG organism pathway
Organism: Chlamydia trachomatis L1/224 (Prokaryotes > Bacteria > Chlamydiota > Chlamydia)
Derived from the reference map by orthology, which does not show that the pathway is active here.

## Reaction sequence 1
(1) D-Fructose 6-phosphate => D-Glucosamine 6-phosphate. L-Glutamine + D-Fructose 6-phosphate <=> L-Glutamate + D-Glucosamine 6-phosphate (R00768, EC 2.6.1.16). Catalysed by glutamine---fructose-6-phosphate transaminase (isomerizing): L1224_00869.
(2) D-Glucosamine 6-phosphate => alpha-D-Glucosamine 1-phosphate. alpha-D-Glucosamine 1-phosphate <=> D-Glucosamine 6-phosphate (R02060, EC 5.4.2.10). Catalysed by phosphoglucosamine mutase: L1224_00868.
(3) alpha-D-Glucosamine 1-phosphate => N-Acetyl-alpha-D-glucosamine 1-phosphate. Acetyl-CoA + alpha-D-Glucosamine 1-phosphate <=> CoA + N-Acetyl-alpha-D-glucosamine 1-phosphate (R05332, EC 2.3.1.157). Catalysed by glucosamine-1-phosphate N-acetyltransferase: L1224_00660.
(4) N-Acetyl-alpha-D-glucosamine 1-phosphate => UDP-N-acetyl-alpha-D-glucosamine. UTP + N-Acetyl-alpha-D-glucosamine 1-phosphate <=> Diphosphate + UDP-N-acetyl-alpha-D-glucosamine (R00416, EC 2.7.7.23). Catalysed by UDP-N-acetylglucosamine/UDP-N-acetylgalactosamine diphosphorylase: L1224_00756.

## Reaction sequence 2
(1) D-Fructose 6-phosphate => D-Glucosamine 6-phosphate. Reaction R00768 (L1224_00869), as in step 1 of reaction sequence 1.
(2) D-Glucosamine 6-phosphate => alpha-D-Glucosamine 1-phosphate. Reaction R02060 (L1224_00868), as in step 2 of reaction sequence 1.
(3) alpha-D-Glucosamine 1-phosphate => N-Acetyl-alpha-D-glucosamine 1-phosphate. Reaction R05332 (L1224_00660), as in step 3 of reaction sequence 1.
(4) N-Acetyl-alpha-D-glucosamine 1-phosphate => UDP-N-acetyl-alpha-D-glucosamine. Reaction R00416 (L1224_00756), as in step 4 of reaction sequence 1.
(5) UDP-N-acetyl-alpha-D-glucosamine => UDP-N-acetyl-3-(1-carboxyvinyl)-D-glucosamine. Phosphoenolpyruvate + UDP-N-acetyl-alpha-D-glucosamine <=> UDP-N-acetyl-3-(1-carboxyvinyl)-D-glucosamine + Orthophosphate (R00660, EC 2.5.1.7). Catalysed by UDP-N-acetylglucosamine 1-carboxyvinyltransferase: L1224_00475.
(6) UDP-N-acetyl-3-(1-carboxyvinyl)-D-glucosamine => UDP-N-acetylmuramate. UDP-N-acetylmuramate + NAD+ <=> UDP-N-acetyl-3-(1-carboxyvinyl)-D-glucosamine + NADH + H+ (R03191, EC 1.3.1.98). Catalysed by UDP-N-acetylmuramate dehydrogenase: L1224_00885. Alternatively: UDP-N-acetylmuramate + NADP+ <=> UDP-N-acetyl-3-(1-carboxyvinyl)-D-glucosamine + NADPH + H+ (R03192, EC 1.3.1.98). Catalysed by UDP-N-acetylmuramate dehydrogenase: L1224_00885.

## Reaction sequence 3 (genes listed for only part of it)
(1) D-Ribulose 5-phosphate => D-Arabinose 5-phosphate. D-Arabinose 5-phosphate <=> D-Ribulose 5-phosphate (R01530, EC 5.3.1.13). Catalysed by arabinose-5-phosphate isomerase: L1224_00414.
(2) D-Arabinose 5-phosphate => 3-Deoxy-D-manno-octulosonate 8-phosphate. 3-Deoxy-D-manno-octulosonate 8-phosphate + Orthophosphate <=> Phosphoenolpyruvate + D-Arabinose 5-phosphate + H2O (R03254, EC 2.5.1.55). Catalysed by 2-dehydro-3-deoxyphosphooctonate aldolase (KDO 8-P synthase): L1224_00689.
(3) 3-Deoxy-D-manno-octulosonate 8-phosphate => 3-Deoxy-D-manno-octulosonate. Reaction R03350. No gene is listed for this step.
(4) 3-Deoxy-D-manno-octulosonate => CMP-3-deoxy-D-manno-octulosonate. CTP + 3-Deoxy-D-manno-octulosonate <=> Diphosphate + CMP-3-deoxy-D-manno-octulosonate (R03351, EC 2.7.7.38). Catalysed by 3-deoxy-manno-octulosonate cytidylyltransferase (CMP-KDO synthetase): L1224_00183.

## Further reactions
* D-Mannose 6-phosphate <=> D-Mannose 1-phosphate (R01818, EC 5.4.2.8). Catalysed by phosphomannomutase: L1224_00300.
* N-Acetyl-alpha-D-galactosamine 1-phosphate => UDP-N-acetyl-D-galactosamine. UTP + N-Acetyl-alpha-D-galactosamine 1-phosphate <=> Diphosphate + UDP-N-acetyl-D-galactosamine (R10183, EC 2.7.7.83). Catalysed by UDP-N-acetylglucosamine/UDP-N-acetylgalactosamine diphosphorylase: L1224_00756.
* D-Glucose 1-phosphate => ADP-glucose. ATP + D-Glucose 1-phosphate <=> Diphosphate + ADP-glucose (R00948, EC 2.7.7.27). Catalysed by glucose-1-phosphate adenylyltransferase: L1224_00514.
* alpha-D-Glucose 6-phosphate <=> D-Fructose 6-phosphate (R13199, EC 5.3.1.9). Catalysed by glucose-6-phosphate isomerase: L1224_00392.

This pathway is Biosynthesis of nucleotide sugars - Chlamydia trachomatis L1/224.
KEGG pathway ctlx01250
Class: Pathway map

## Modules complete in this genome
* UDP-GlcNAc biosynthesis, prokaryotes, Fru-6P => UDP-GlcNAc (M00909)
